One subsystem of AGORA2 Salmonella enterica subsp enterica serovar Agona str 42 E 09, a genome-scale metabolic model of Salmonella enterica subsp enterica serovar Agona str 42 E 09, version 2.01: 4 reactions and 6 genes.

1. Adenine Phosphoribosyltransferase, EC 2.4.2.7, 2.4.2.8
   Adenine + 5-Phospho-alpha-D-ribose 1-diphosphate -> AMP + Diphosphate  (cytosol)
   Genes: SA42_RS21590 or WP_000127350.1
   Rhea 16612; KEGG R00190; MetaNetX MNXR95482

2. Guanine Phosphoribosyltransferase, EC 2.4.2.22, 2.4.2.7, 2.4.2.8
   Guanine + 5-Phospho-alpha-D-ribose 1-diphosphate -> GMP + Diphosphate  (cytosol)
   Genes: SA42_RS20540 or SA42_RS16210
   Rhea 25427; KEGG R01229; MetaNetX MNXR100409

3. Hypoxanthine Phosphoribosyltransferase (Hypoxanthine), EC 2.4.2.8
   Hypoxanthine + 5-Phospho-alpha-D-ribose 1-diphosphate -> IMP + Diphosphate  (cytosol)
   Genes: SA42_RS20540
   Rhea 17976; KEGG R01132; MetaNetX MNXR100752

4. uracil phosphoribosyltransferase, EC 2.4.2.9
   5-Phospho-alpha-D-ribose 1-diphosphate + uracil -> Diphosphate + UMP  (cytosol)
   Genes: unknown gene and (WP_000706208.1 or SA42_RS14940)
   KEGG R00966; MetaNetX MNXR105142

Subsystem: Nucleotide salvage pathway